# Cationic antimicrobial peptide (CAMP) resistance - Lysinibacillus sp. SGAir0095
KEGG pathway lyg01503
Organism: Lysinibacillus sp. SGAir0095 (Prokaryotes > Bacteria > Bacilli > Lysinibacillus)
Projected from a reference pathway through KEGG orthologs, so not all of it need apply to this organism.
Class: Human Diseases > Drug resistance: antimicrobial

[Genes]
  C1N55_04490: N-acetylmuramoyl-L-alanine amidase [K01448; EC 3.5.1.28]
  C1N55_13385: N-acetylmuramoyl-L-alanine amidase [K01448; EC 3.5.1.28]
  C1N55_19415: N-acetylmuramoyl-L-alanine amidase [K01448; EC 3.5.1.28]
  C1N55_11185: N-acetylmuramoyl-L-alanine amidase [K01448; EC 3.5.1.28]
  C1N55_12800: N-acetylmuramoyl-L-alanine amidase [K01448; EC 3.5.1.28]
  C1N55_01675: serine protease [K04771; EC 3.4.21.107]
  C1N55_11765: hypothetical protein [K04771; EC 3.4.21.107]
  C1N55_17650: hypothetical protein [K14205; EC 2.3.2.3]
